Cardiolipin Biosynthesis CL(10:0/i-14:0/i-20:0/i-22:0) (SMP0181365, PW183057)

Organism: Homo sapiens
Category: Metabolic

Description:
Cardiolipin (CL) is an important component of the inner mitochondrial membrane where it constitutes about 20% of the total lipid composition. It is essential for the optimal function of numerous enzymes that are involved in mitochondrial energy metabolism (Wikipedia). Cardiolipin biosynthesis occurs mainly in the mitochondria, but there also exists an alternative synthesis route for CDP-diacylglycerol that takes place in the endoplasmic reticulum. This second route may supplement this pathway. All membrane-localized enzymes are coloured dark green in the image. First, dihydroxyacetone phosphate (or glycerone phosphate) from glycolysis is used by the cytosolic enzyme glycerol-3-phosphate dehydrogenase [NAD(+)] to synthesize sn-glycerol 3-phosphate. Second, the mitochondrial outer membrane enzyme glycerol-3-phosphate acyltransferase esterifies an acyl-group to the sn-1 position of sn-glycerol 3-phosphate to form 1-acyl-sn-glycerol 3-phosphate (lysophosphatidic acid or LPA). Third, the enzyme 1-acyl-sn-glycerol-3-phosphate acyltransferase converts LPA into phosphatidic acid (PA or 1,2-diacyl-sn-glycerol 3-phosphate) by esterifying an acyl-group to the sn-2 position of the glycerol backbone. PA is then transferred to the inner mitochondrial membrane to continue cardiolipin synthesis. Fourth, magnesium-dependent phosphatidate cytidylyltransferase catalyzes the conversion of PA into CDP-diacylglycerol. Fifth, CDP-diacylglycerol--glycerol-3-phosphate 3-phosphatidyltransferase synthesizes phosphatidylglycerophosphate (PGP). Sixth, phosphatidylglycerophosphatase and protein-tyrosine phosphatase dephosphorylates PGP to form phosphatidylglycerol (PG). Last, cardiolipin synthase catalyzes the synthesis of cardiolipin by transferring a phosphatidyl group from a second CDP-diacylglycerol to PG. It requires a divalent metal cation cofactor.

Proteins:
Glycerol-3-phosphate dehydrogenase [NAD(+)], cytoplasmic (GPD1, P21695); 1-Acyl-sn-glycerol-3-phosphate acyltransferase epsilon (AGPAT5, Q9NUQ2); Phosphatidate cytidylyltransferase 2 (CDS2, O95674); CDP-diacylglycerol--glycerol-3-phosphate 3-phosphatidyltransferase, mitochondrial (PGS1, Q32NB8); Phosphatidylglycerophosphatase and protein-tyrosine phosphatase 1 (PTPMT1, Q8WUK0); Cardiolipin synthase (CRLS1, Q9UJA2); Glycerol-3-phosphate acyltransferase

Genes in the diagram:
GPAM

Metabolites:
CDP-DG(i-20:0/i-22:0); Coenzyme A; Cytidine monophosphate; Cytidine triphosphate; Decanoyl-CoA; Dihydroxyacetone phosphate; Glycerol 3-phosphate; Hydrogen Ion; Isotetradecanoyl-CoA; LysoPA(10:0/0:0); NAD; NADH; PA(10:0/i-14:0); PG(16:0/16:0); Phosphate; Pyrophosphate; Water

Reactions among these elements:
1. Dihydroxyacetone phosphate + NADH => Glycerol 3-phosphate + NAD; catalysed by Glycerol-3-phosphate dehydrogenase [NAD(+)], cytoplasmic (GPD1)
2. Decanoyl-CoA + Glycerol 3-phosphate => Coenzyme A + LysoPA(10:0/0:0); catalysed by Glycerol-3-phosphate acyltransferase (GPAM), glycerol-3-phosphate acyltransferase
3. LysoPA(10:0/0:0) + Isotetradecanoyl-CoA => Coenzyme A + PA(10:0/i-14:0); catalysed by 1-Acyl-sn-glycerol-3-phosphate acyltransferase epsilon

References:
PMID 16678169, PMID 21173190, PMID 22409430, PMID 18238778, PMID 16460752, PMID 24549054, PMID 7772607, PMID 14702039, PMID 17974005